Transport, Inner Membrane in an organism or community that the file does not name (part 2 of 2)
Subsystem of 1101 (emmaatlls/git_repository_emma), a genome-scale metabolic model of an organism or community that the file does not name. It holds 242 reactions and 261 genes.
The model file names no subsystems; reactions are grouped by the subsystem or pathway that their identifiers have in BiGG, VMH, KEGG or MetaCyc, so a group may be only a fragment of its pathway.

- ATP [cytosol] + H2O [cytosol] + Ornithine [periplasm] => ADP [cytosol] + H+ [cytosol] + Ornithine [cytosol] + Phosphate [cytosol]. Ornithine transport via ABC system (periplasm) (EC 3.6.3.21), encoded by (HAOEBK_01390 and HAOEBK_02401) or (HAOEBK_00459 and HAOEBK_02401 and HAOEBK_02402) or (HAOEBK_02401 and HAOEBK_02402 and HAOEBK_02403) or (HAOEBK_00458 and HAOEBK_02401 and HAOEBK_02403 and HAOEBK_04184) or (HAOEBK_00459 and HAOEBK_01391 and HAOEBK_02401 and HAOEBK_04184).
- 2 H+ [periplasm] + Orotate [periplasm] => 2 H+ [cytosol] + Orotate [cytosol]. Orotate transport via proton symport (2 H) (periplasm), encoded by HAOEBK_01152.
- Formate [cytosol] + Oxalate [periplasm] <=> Formate [periplasm] + Oxalate [cytosol]. Oxalate:Formate antiporter (periplasm), encoded by HAOEBK_04603.
- ATP [cytosol] + H2O [cytosol] + 1,2-didodecanoyl-sn-glycerol 3-phosphate [cytosol] => ADP [cytosol] + H+ [cytosol] + 1,2-didodecanoyl-sn-glycerol 3-phosphate [periplasm] + Phosphate [cytosol]. Phosphatidate transport via ABC system (n-C12:0, periplasm), encoded by HAOEBK_01999 or HAOEBK_03280 or HAOEBK_05740.
- ATP [cytosol] + H2O [cytosol] + 1,2-ditetradecanoyl-sn-glycerol 3-phosphate [cytosol] => ADP [cytosol] + H+ [cytosol] + 1,2-ditetradecanoyl-sn-glycerol 3-phosphate [periplasm] + Phosphate [cytosol]. Phosphatidate transport via ABC system (n-C14:0, periplasm), encoded by HAOEBK_01999 or HAOEBK_03280.
- ATP [cytosol] + H2O [cytosol] + 1,2-ditetradec-7-enoyl-sn-glycerol 3-phosphate [cytosol] => ADP [cytosol] + H+ [cytosol] + 1,2-ditetradec-7-enoyl-sn-glycerol 3-phosphate [periplasm] + Phosphate [cytosol]. Phosphatidate transport via ABC system (n-C14:1, periplasm), encoded by HAOEBK_01999 or HAOEBK_03280.
- ATP [cytosol] + H2O [cytosol] + 1,2-dihexadecanoyl-sn-glycerol 3-phosphate [cytosol] => ADP [cytosol] + H+ [cytosol] + 1,2-dihexadecanoyl-sn-glycerol 3-phosphate [periplasm] + Phosphate [cytosol]. Phosphatidate transport via ABC system (n-C16:0, periplasm), encoded by HAOEBK_01999 or HAOEBK_03280 or HAOEBK_05740.
- ATP [cytosol] + H2O [cytosol] + 1,2-dihexadec-9-enoyl-sn-glycerol 3-phosphate [cytosol] => ADP [cytosol] + H+ [cytosol] + 1,2-dihexadec-9-enoyl-sn-glycerol 3-phosphate [periplasm] + Phosphate [cytosol]. Phosphatidate transport via ABC system (n-C16:1, periplasm), encoded by HAOEBK_01999 or HAOEBK_03280 or HAOEBK_05740.
- ATP [cytosol] + H2O [cytosol] + 1,2-dioctadecanoyl-sn-glycerol 3-phosphate [cytosol] => ADP [cytosol] + H+ [cytosol] + 1,2-dioctadecanoyl-sn-glycerol 3-phosphate [periplasm] + Phosphate [cytosol]. Phosphatidate transport via ABC system (n-C18:0, periplasm), encoded by HAOEBK_01999 or HAOEBK_03280 or HAOEBK_05740.
- ATP [cytosol] + H2O [cytosol] + 1,2-dioctadec-11-enoyl-sn-glycerol 3-phosphate [cytosol] => ADP [cytosol] + H+ [cytosol] + 1,2-dioctadec-11-enoyl-sn-glycerol 3-phosphate [periplasm] + Phosphate [cytosol]. Phosphatidate transport via ABC system (n-C18:1, periplasm), encoded by HAOEBK_01999 or HAOEBK_03280 or HAOEBK_05740.
- ATP [cytosol] + H2O [cytosol] + Phosphatidylethanolamine (dihexadecanoyl, n-C16:0) [cytosol] => ADP [cytosol] + H+ [cytosol] + Phosphatidylethanolamine (dihexadecanoyl, n-C16:0) [periplasm] + Phosphate [cytosol]. Phosphatidylethanolamine transport via ABC system (n-C16:0, periplasm), encoded by HAOEBK_01999 or HAOEBK_03280 or HAOEBK_05740.
- ATP [cytosol] + H2O [cytosol] + Phosphatidylethanolamine (dihexadec-9enoyl, n-C16:1) [cytosol] => ADP [cytosol] + H+ [cytosol] + Phosphatidylethanolamine (dihexadec-9enoyl, n-C16:1) [periplasm] + Phosphate [cytosol]. Phosphatidylethanolamine transport via ABC system (n-C16:1, periplasm), encoded by HAOEBK_01999 or HAOEBK_03280 or HAOEBK_05740.
- ATP [cytosol] + H2O [cytosol] + Phosphatidylethanolamine (dioctadec-11-enoyl, n-C18:1) [cytosol] => ADP [cytosol] + H+ [cytosol] + Phosphatidylethanolamine (dioctadec-11-enoyl, n-C18:1) [periplasm] + Phosphate [cytosol]. Phosphatidylethanolamine transport via ABC system (n-C18:1, periplasm), encoded by HAOEBK_01999 or HAOEBK_03280 or HAOEBK_05740.
- ATP [cytosol] + H2O [cytosol] + Phosphatidylglycerol (didodecanoyl, n-C12:0) [cytosol] => ADP [cytosol] + H+ [cytosol] + Phosphatidylglycerol (didodecanoyl, n-C12:0) [periplasm] + Phosphate [cytosol]. Phosphatidylglycerol transport via ABC system (n-C12:0, periplasm), encoded by HAOEBK_01999 or HAOEBK_03280 or HAOEBK_05740.
- ATP [cytosol] + H2O [cytosol] + Phosphatidylglycerol (ditetradecanoyl, n-C14:0) [cytosol] => ADP [cytosol] + H+ [cytosol] + Phosphatidylglycerol (ditetradecanoyl, n-C14:0) [periplasm] + Phosphate [cytosol]. Phosphatidylglycerol transport via ABC system (n-C14:0, periplasm), encoded by HAOEBK_01999 or HAOEBK_03280 or HAOEBK_05740.
- ATP [cytosol] + H2O [cytosol] + Phosphatidylglycerol (ditetradec-7-enoyl, n-C14:1) [cytosol] => ADP [cytosol] + H+ [cytosol] + Phosphatidylglycerol (ditetradec-7-enoyl, n-C14:1) [periplasm] + Phosphate [cytosol]. Phosphatidylglycerol transport via ABC system (n-C14:1, periplasm), encoded by HAOEBK_01999 or HAOEBK_03280 or HAOEBK_05740.
- ATP [cytosol] + H2O [cytosol] + Phosphatidylglycerol (dihexadecanoyl, n-C16:0) [cytosol] => ADP [cytosol] + H+ [cytosol] + Phosphatidylglycerol (dihexadecanoyl, n-C16:0) [periplasm] + Phosphate [cytosol]. Phosphatidylglycerol transport via ABC system (n-C16:0, periplasm), encoded by HAOEBK_01999 or HAOEBK_03280 or HAOEBK_05740.
- ATP [cytosol] + H2O [cytosol] + Phosphatidylglycerol (dihexadec-9-enoyl, n-C16:1) [cytosol] => ADP [cytosol] + H+ [cytosol] + Phosphatidylglycerol (dihexadec-9-enoyl, n-C16:1) [periplasm] + Phosphate [cytosol]. Phosphatidylglycerol transport via ABC system (n-C16:1, periplasm), encoded by HAOEBK_01999 or HAOEBK_03280 or HAOEBK_05740.
- ATP [cytosol] + H2O [cytosol] + Phosphatidylglycerol (dioctadecanoyl, n-C18:0) [cytosol] => ADP [cytosol] + H+ [cytosol] + Phosphatidylglycerol (dioctadecanoyl, n-C18:0) [periplasm] + Phosphate [cytosol]. Phosphatidylglycerol transport via ABC system (n-C18:0, periplasm), encoded by HAOEBK_01999 or HAOEBK_03280 or HAOEBK_05740.
- ATP [cytosol] + H2O [cytosol] + Phosphatidylglycerol (dioctadec-11-enoyl, n-C18:1) [cytosol] => ADP [cytosol] + H+ [cytosol] + Phosphatidylglycerol (dioctadec-11-enoyl, n-C18:1) [periplasm] + Phosphate [cytosol]. Phosphatidylglycerol transport via ABC system (n-C18:1, periplasm), encoded by HAOEBK_01999 or HAOEBK_03280 or HAOEBK_05740.
- ATP [cytosol] + H2O [cytosol] + Phosphatidylglycerophosphate (didodecanoyl, n-C12:0) [cytosol] => ADP [cytosol] + H+ [cytosol] + Phosphatidylglycerophosphate (didodecanoyl, n-C12:0) [periplasm] + Phosphate [cytosol]. Phosphatidylglycerophosphate transport via ABC system (n-C12:0, periplasm), encoded by HAOEBK_01999 or HAOEBK_03280 or HAOEBK_05740.
- ATP [cytosol] + H2O [cytosol] + Phosphatidylglycerophosphate (ditetradecanoyl, n-C14:0) [cytosol] => ADP [cytosol] + H+ [cytosol] + Phosphatidylglycerophosphate (ditetradecanoyl, n-C14:0) [periplasm] + Phosphate [cytosol]. Phosphatidylglycerophosphate transport via ABC system (n-C14:0, periplasm), encoded by HAOEBK_01999 or HAOEBK_03280 or HAOEBK_05740.
- ATP [cytosol] + H2O [cytosol] + Phosphatidylglycerophosphate (ditetradec-7-enoyl, n-C14:1) [cytosol] => ADP [cytosol] + H+ [cytosol] + Phosphatidylglycerophosphate (ditetradec-7-enoyl, n-C14:1) [periplasm] + Phosphate [cytosol]. Phosphatidylglycerophosphate transport via ABC system (n-C14:1, periplasm), encoded by HAOEBK_01999 or HAOEBK_03280 or HAOEBK_05740.
- ATP [cytosol] + H2O [cytosol] + Phosphatidylglycerophosphate (dihexadecanoyl, n-C16:0) [cytosol] => ADP [cytosol] + H+ [cytosol] + Phosphatidylglycerophosphate (dihexadecanoyl, n-C16:0) [periplasm] + Phosphate [cytosol]. Phosphatidylglycerophosphate transport via ABC system (n-C16:0, periplasm), encoded by HAOEBK_01999 or HAOEBK_03280 or HAOEBK_05740.
- ATP [cytosol] + H2O [cytosol] + Phosphatidylglycerophosphate (dihexadec-9-enoyl, n-C16:1) [cytosol] => ADP [cytosol] + H+ [cytosol] + Phosphatidylglycerophosphate (dihexadec-9-enoyl, n-C16:1) [periplasm] + Phosphate [cytosol]. Phosphatidylglycerophosphate transport via ABC system (n-C16:1, periplasm), encoded by HAOEBK_01999 or HAOEBK_03280 or HAOEBK_05740.
- ATP [cytosol] + H2O [cytosol] + Phosphatidylglycerophosphate (dioctadecanoyl, n-C18:0) [cytosol] => ADP [cytosol] + H+ [cytosol] + Phosphatidylglycerophosphate (dioctadecanoyl, n-C18:0) [periplasm] + Phosphate [cytosol]. Phosphatidylglycerophosphate transport via ABC system (n-C18:0, periplasm), encoded by HAOEBK_01999 or HAOEBK_03280 or HAOEBK_05740.
- ATP [cytosol] + H2O [cytosol] + Phosphatidylglycerophosphate (dioctadec-11-enoyl, n-C18:1) [cytosol] => ADP [cytosol] + H+ [cytosol] + Phosphatidylglycerophosphate (dioctadec-11-enoyl, n-C18:1) [periplasm] + Phosphate [cytosol]. Phosphatidylglycerophosphate transport via ABC system (n-C18:1, periplasm), encoded by HAOEBK_01999 or HAOEBK_03280 or HAOEBK_05740.
- 3 Sodium [periplasm] + Phosphate [periplasm] => 3 Sodium [cytosol] + Phosphate [cytosol]. Phosphate transport in via three Na+ symporter (periplasm), encoded by HAOEBK_00699.
- H2O [cytosol] + Diphosphate [cytosol] => H+ [periplasm] + 2 Phosphate [cytosol]. Inorganic diphosphatase (one proton translocation) (periplasm) (EC 3.6.1.1), encoded by HAOEBK_03397.
- Sodium [periplasm] + Propionate (n-C3:0) [periplasm] => Sodium [cytosol] + Propionate (n-C3:0) [cytosol]. Na+/Propionate symporter (periplasm), no gene assigned.
- H+ [periplasm] + 1-Propanol [periplasm] => H+ [cytosol] + 1-Propanol [cytosol]. Propanol transport in via proton symport (periplasm), no gene assigned.
- ATP [cytosol] + H2O [cytosol] + L-Prolinylglycine [periplasm] => ADP [cytosol] + H+ [cytosol] + Phosphate [cytosol] + L-Prolinylglycine [cytosol]. L-Prolinylglycine (Pro-Gly) transport via ABC system (periplasm), encoded by (HAOEBK_02623 and HAOEBK_02625 and HAOEBK_02626 and HAOEBK_02627) or (HAOEBK_00181 and HAOEBK_00197 and HAOEBK_02624 and HAOEBK_02625 and HAOEBK_02626) or (HAOEBK_00197 and HAOEBK_00702 and HAOEBK_02624 and HAOEBK_02625 and HAOEBK_02626) or (HAOEBK_00197 and HAOEBK_02623 and HAOEBK_02624 and HAOEBK_02625 and HAOEBK_02626) or (HAOEBK_02623 and HAOEBK_02624 and HAOEBK_02625 and HAOEBK_02626 and HAOEBK_02627).
- ATP [cytosol] + H2O [cytosol] + L-Proline [periplasm] => ADP [cytosol] + H+ [cytosol] + Phosphate [cytosol] + L-Proline [cytosol]. L-proline transport via ABC system (periplasm), encoded by HAOEBK_00093 or (HAOEBK_00094 and HAOEBK_01765) or (HAOEBK_01765 and HAOEBK_01766) or (HAOEBK_00268 and HAOEBK_00269 and HAOEBK_00509) or (HAOEBK_03855 and HAOEBK_03856 and HAOEBK_03857 and HAOEBK_03858).
- H+ [periplasm] + L-Proline [periplasm] => H+ [cytosol] + L-Proline [cytosol]. L-proline reversible transport via proton symport (periplasm), encoded by HAOEBK_05839.
- ATP [cytosol] + H2O [cytosol] + Putrescine [periplasm] => ADP [cytosol] + H+ [cytosol] + Phosphate [cytosol] + Putrescine [cytosol]. Putrescine transport via ABC system (periplasm) (EC 3.6.3.31), encoded by HAOEBK_00188 or (HAOEBK_04556 and HAOEBK_04557) or (HAOEBK_04556 and HAOEBK_04557 and HAOEBK_04559) or (HAOEBK_00076 and HAOEBK_00993 and HAOEBK_00994 and HAOEBK_01787) or (HAOEBK_00188 and HAOEBK_00190 and HAOEBK_00191 and HAOEBK_01602) or (HAOEBK_01788 and HAOEBK_01789 and HAOEBK_02600 and HAOEBK_02601) or (HAOEBK_01788 and HAOEBK_01871 and HAOEBK_02600 and HAOEBK_02601) or (HAOEBK_01788 and HAOEBK_02599 and HAOEBK_02600 and HAOEBK_02601) or (HAOEBK_02599 and HAOEBK_02600 and HAOEBK_02601 and HAOEBK_02602) or (HAOEBK_04556 and HAOEBK_04557 and HAOEBK_04558 and HAOEBK_04559).
- H+ [periplasm] + Putrescine [periplasm] => H+ [cytosol] + Putrescine [cytosol]. Putrescine transport in via proton symport, encoded by HAOEBK_00011 or HAOEBK_01814 or HAOEBK_05322.
- Sodium [periplasm] + Pyruvate [periplasm] => Sodium [cytosol] + Pyruvate [cytosol]. Pyruvate transport via sodium symport, no gene assigned.
- P-methyltoluene [periplasm] => P-methyltoluene [cytosol]. P methyltoluene passive diffusion, no gene assigned.
- Quinate [periplasm] <=> Quinate [cytosol]. Quinate transport (periplasm), no gene assigned.
- H+ [periplasm] + Quinate [periplasm] => H+ [cytosol] + Quinate [cytosol]. Quinateproton symport transport, encoded by HAOEBK_05839.
- 3 Hydroxy 9 phenylnonanoic acid [periplasm] <=> 3 Hydroxy 9 phenylnonanoic acid [cytosol]. R 3 Hydroxyphenyl acid transport diffusion C90   periplasm, no gene assigned.
- ATP [cytosol] + H2O [cytosol] + D-Ribose [periplasm] => ADP [cytosol] + H+ [cytosol] + Phosphate [cytosol] + D-Ribose [cytosol]. D-ribose transport via ABC system (periplasm) (EC 3.6.3.17), encoded by HAOEBK_00123 or (HAOEBK_01060 and HAOEBK_05788) or (HAOEBK_01057 and HAOEBK_01172 and HAOEBK_01562) or (HAOEBK_01459 and HAOEBK_01460 and HAOEBK_04866) or (HAOEBK_01459 and HAOEBK_01758 and HAOEBK_05371) or (HAOEBK_01459 and HAOEBK_02509 and HAOEBK_05886) or (HAOEBK_01459 and HAOEBK_04867 and HAOEBK_05886) or (HAOEBK_01896 and HAOEBK_01897 and HAOEBK_01899) or (HAOEBK_01897 and HAOEBK_01898 and HAOEBK_01899) or (HAOEBK_01896 and HAOEBK_01897 and HAOEBK_01898 and HAOEBK_01899).
- ATP [cytosol] + H2O [cytosol] + Salmochelin-S4 [cytosol] => ADP [cytosol] + H+ [cytosol] + Phosphate [cytosol] + Salmochelin-S4 [periplasm]. Salmochelin S4 transport via ABC system periplasm, encoded by HAOEBK_01951.
- L-Serine [cytosol] => L-Serine [periplasm]. L-serine export via facilitated transport, encoded by HAOEBK_04846.
- ATP [cytosol] + H2O [cytosol] + Sulfite [periplasm] => ADP [cytosol] + H+ [cytosol] + Phosphate [cytosol] + Sulfite [cytosol]. Sulfite transport via ABC system (periplasm), encoded by (HAOEBK_04580 and HAOEBK_04581 and HAOEBK_04582) or (HAOEBK_04580 and HAOEBK_04581 and HAOEBK_04582 and HAOEBK_04583).
- Sodium [periplasm] + Sulfate [periplasm] => Sodium [cytosol] + Sulfate [cytosol]. Sulfate transport via sodium symport, encoded by HAOEBK_05224.
- 2 H+ [periplasm] + Succinate [periplasm] => 2 H+ [cytosol] + Succinate [cytosol]. Succinate transport via proton symport (2 H) (periplasm), encoded by HAOEBK_00957 or HAOEBK_01152.
- Phosphoenolpyruvate [cytosol] + Sucrose [periplasm] => Pyruvate [cytosol] + Sucrose 6-phosphate [cytosol]. Sucrose transport via PEP:Pyr  (periplasm), encoded by HAOEBK_05418.
- ATP [cytosol] + H2O [cytosol] + Sulfoacetate [periplasm] => ADP [cytosol] + H+ [cytosol] + Phosphate [cytosol] + Sulfoacetate [cytosol]. Sulfoacetate transport via ABC system (periplasm), encoded by HAOEBK_01507 or HAOEBK_01683 or (HAOEBK_00535 and HAOEBK_01683) or (HAOEBK_01219 and HAOEBK_01220 and HAOEBK_01594) or (HAOEBK_01506 and HAOEBK_01685 and HAOEBK_01903).
- D-tartrate [periplasm] <=> D-tartrate [cytosol]. D Tartrate facilitated transport periplasm, encoded by HAOEBK_00137.
- ATP [cytosol] + H2O [cytosol] + Taurine [periplasm] => ADP [cytosol] + H+ [cytosol] + Phosphate [cytosol] + Taurine [cytosol]. Taurine transport via ABC system (periplasm) (EC 3.6.3.36), encoded by HAOEBK_01683 or (HAOEBK_01219 and HAOEBK_01594) or (HAOEBK_01219 and HAOEBK_01220 and HAOEBK_01594) or (HAOEBK_01219 and HAOEBK_01592 and HAOEBK_01594) or (HAOEBK_01506 and HAOEBK_01685 and HAOEBK_01903).
- Thiocyanate [periplasm] <=> Thiocyanate [cytosol]. Thiocyanate transport via diffusion  periplasm to periplasm, spontaneous (no gene).
- ATP [cytosol] + H2O [cytosol] + Thiamin [periplasm] => ADP [cytosol] + H+ [cytosol] + Phosphate [cytosol] + Thiamin [cytosol]. Thiamine transport via ABC system (periplasm), encoded by HAOEBK_05667 and HAOEBK_05668 and HAOEBK_05669.
- H+ [periplasm] + Thymine [periplasm] => H+ [cytosol] + Thymine [cytosol]. Thymine transport out via proton antiport  periplasm, encoded by HAOEBK_00225.
- 2 4 6 Trinitrotoluene [periplasm] => 2 4 6 Trinitrotoluene [cytosol]. Trinitrotoluene transport via diffusion  periplasm to cytosol  irreversible, no gene assigned.
- H+ [periplasm] + Toluene [periplasm] => H+ [cytosol] + Toluene [cytosol]. Toluene transport in via proton symport, no gene assigned.
- Phosphoenolpyruvate [cytosol] + Trehalose [periplasm] => Pyruvate [cytosol] + Alpha,alpha'-Trehalose 6-phosphate [cytosol]. Trehalose transport via PEP:Pyr PTS (periplasm) (EC 2.7.1.69), encoded by HAOEBK_05418.
- H+ [periplasm] + Tetracycline [periplasm] => H+ [cytosol] + Tetracycline [cytosol]. Tetracycline transport, no gene assigned.
- H+ [periplasm] + Urate [periplasm] => H+ [cytosol] + Urate [cytosol]. Uric acid transporter, encoded by HAOEBK_05137.
- H+ [periplasm] + Uracil [periplasm] => H+ [cytosol] + Uracil [cytosol]. Uracil transport in via proton symport (periplasm), encoded by HAOEBK_00467 or HAOEBK_00709 or HAOEBK_03303.
- Urea [periplasm] <=> Urea [cytosol]. Urea transport via facilitate diffusion (periplasm), no gene assigned.
- H+ [periplasm] + Vanillin [periplasm] => H+ [cytosol] + Vanillin [cytosol]. Vanillinproton symport transport, encoded by HAOEBK_04738.
- H+ [periplasm] + Xanthine [periplasm] => H+ [cytosol] + Xanthine [cytosol]. Xanthine transport in via proton symport (periplasm), encoded by HAOEBK_00467 or HAOEBK_00709 or HAOEBK_03303 or HAOEBK_05137.
- Xanthine [periplasm] <=> Xanthine [cytosol]. Xanthine reversible transport (periplasm), no gene assigned.
- H+ [periplasm] + L-Xylulose [periplasm] => H+ [cytosol] + L-Xylulose [cytosol]. L-xylulose transport in via proton symport (periplasm), encoded by (HAOEBK_01303 and HAOEBK_01879 and HAOEBK_01880) or (HAOEBK_01879 and HAOEBK_01880 and HAOEBK_01881).
- ATP [cytosol] + H2O [cytosol] + D-Xylose [periplasm] => ADP [cytosol] + H+ [cytosol] + Phosphate [cytosol] + D-Xylose [cytosol]. D-xylose transport via ABC system (periplasm), encoded by HAOEBK_04854 and HAOEBK_04855 and HAOEBK_04871.
- H+ [periplasm] + Potassium [periplasm] + Zinc [cytosol] => H+ [cytosol] + Potassium [cytosol] + Zinc [periplasm]. Zinc transport out via antiport (periplasm), encoded by HAOEBK_00377 or (HAOEBK_00376 and HAOEBK_04979).
- ATP [cytosol] + H2O [cytosol] + (2R,4S)-2-methyl-2,3,3,4-tetrahydroxytetrahydrofuran [periplasm] => ADP [cytosol] + H+ [cytosol] + (2R,4S)-2-methyl-2,3,3,4-tetrahydroxytetrahydrofuran [cytosol] + Phosphate [cytosol]. Autoinducer-2 ABC transporter, encoded by HAOEBK_00596 and HAOEBK_00597 and HAOEBK_00598 and HAOEBK_00599.
- (2R,4S)-2-methyl-2,3,3,4-tetrahydroxytetrahydrofuran [cytosol] => (2R,4S)-2-methyl-2,3,3,4-tetrahydroxytetrahydrofuran [periplasm]. Quorum signal AI-2 exporter, encoded by HAOEBK_03078.
- L-Arabinose [periplasm] + ATP [cytosol] + H2O [cytosol] => ADP [cytosol] + L-Arabinose [cytosol] + H+ [cytosol] + Phosphate [cytosol]. L-arabinose transport via ABC system (periplasm) (EC 3.6.3.17), encoded by HAOEBK_01315 and HAOEBK_01316 and HAOEBK_01317.
- L-Arabinose [cytosol] + H+ [periplasm] => L-Arabinose [periplasm] + H+ [cytosol]. L-arabinose transport via proton antiport (periplasm), encoded by HAOEBK_00938 or HAOEBK_03046.
- L-Arabinose [periplasm] + H+ [periplasm] => L-Arabinose [cytosol] + H+ [cytosol]. L-arabinose transport via proton symport (periplasm), encoded by HAOEBK_01377.
- Arsenate [periplasm] + H+ [periplasm] => Arsenate [cytosol] + H+ [cytosol]. Arsenate reversible transport via symport (periplasm), encoded by HAOEBK_04105.
- Arsenate [cytosol] + Sodium [periplasm] => Arsenate [periplasm] + Sodium [cytosol]. Arsenate transporter via sodium antiport (periplasm), encoded by HAOEBK_00556.
- ATP [cytosol] + Choline [periplasm] + H2O [cytosol] => ADP [cytosol] + Choline [cytosol] + H+ [cytosol] + Phosphate [cytosol]. Choline transport via ABC system (periplasm), encoded by (HAOEBK_04787 and HAOEBK_04788 and HAOEBK_04789) or (HAOEBK_05252 and HAOEBK_05253 and HAOEBK_05254) or (HAOEBK_05252 and HAOEBK_05253 and HAOEBK_05254 and HAOEBK_05255).
- Choline [cytosol] + H+ [periplasm] => Choline [periplasm] + H+ [cytosol]. Choline transport via proton antiport (periplasm), encoded by HAOEBK_04891.
- ATP [cytosol] + D-Carnitine [periplasm] + H2O [cytosol] => ADP [cytosol] + D-Carnitine [cytosol] + H+ [cytosol] + Phosphate [cytosol]. D-carnitine transport via ABC system (periplasm), encoded by (HAOEBK_00094 and HAOEBK_01765) or (HAOEBK_01765 and HAOEBK_01766).
- D-Carnitine [cytosol] + L-Carnitine [periplasm] => D-Carnitine [periplasm] + L-Carnitine [cytosol]. L-carnitine/D-carnitine antiporter (periplasm), no gene assigned.
- D-Carnitine [periplasm] + H+ [periplasm] => D-Carnitine [cytosol] + H+ [cytosol]. D-carnitine outward transport (H+ antiport), encoded by HAOEBK_05839.
- ATP [cytosol] + Chromate [periplasm] + H2O [cytosol] => ADP [cytosol] + Chromate [cytosol] + H+ [cytosol] + Phosphate [cytosol]. Chromate transport via ABC system (periplasm), encoded by (HAOEBK_04580 and HAOEBK_04581 and HAOEBK_04582) or (HAOEBK_04580 and HAOEBK_04581 and HAOEBK_04582 and HAOEBK_04583).
- Chromate [cytosol] + H+ [periplasm] => Chromate [periplasm] + H+ [cytosol]. Chromate transport out via proton antiport (cytoplasm to periplasm), encoded by HAOEBK_02707.
- ATP [cytosol] + L-Cysteine [cytosol] + H2O [cytosol] => ADP [cytosol] + L-Cysteine [periplasm] + H+ [cytosol] + Phosphate [cytosol]. L-cysteine export via ABC system (cytoplasm to periplasm) (EC 3.6.3.21), encoded by HAOEBK_02158.
- ATP [cytosol] + L-Cysteine [periplasm] + H2O [cytosol] => ADP [cytosol] + L-Cysteine [cytosol] + H+ [cytosol] + Phosphate [cytosol]. L-cysteine uptake via ABC system (periplasm) (EC 3.6.3.21), encoded by (HAOEBK_01668 and HAOEBK_05289 and HAOEBK_05290) or (HAOEBK_05289 and HAOEBK_05290 and HAOEBK_05994).
- L-Cysteine [cytosol] => L-Cysteine [periplasm]. L-cysteine export via facilitated transport, encoded by HAOEBK_03185 or HAOEBK_03803 or HAOEBK_04374 or HAOEBK_04846.
- D Arabinose [periplasm] + ATP [cytosol] + H2O [cytosol] => ADP [cytosol] + D Arabinose [cytosol] + H+ [cytosol] + Phosphate [cytosol]. D-arabinose transport via ABC system (periplasm), encoded by HAOEBK_01315 and HAOEBK_01316 and HAOEBK_01317.
- D Arabinose [cytosol] + H+ [periplasm] => D Arabinose [periplasm] + H+ [cytosol]. D-arabinose transport via proton antiport (periplasm), encoded by HAOEBK_03046.
- Fe2+ [periplasm] + GTP [cytosol] + H2O [cytosol] => Fe2+ [cytosol] + GDP [cytosol] + H+ [cytosol] + Phosphate [cytosol]. Iron (II) transport via ABC system (GTP) (periplasm), encoded by HAOEBK_04728 or HAOEBK_04810.
- Fe2+ [cytosol] + H+ [periplasm] + Potassium [periplasm] => Fe2+ [periplasm] + H+ [cytosol] + Potassium [cytosol]. Iron(II) transport out via antiport (periplasm), encoded by HAOEBK_00377 or (HAOEBK_00376 and HAOEBK_04979).
- ATP [cytosol] + Glycine betaine [periplasm] + H2O [cytosol] => ADP [cytosol] + Glycine betaine [cytosol] + H+ [cytosol] + Phosphate [cytosol]. Glycine betaine transport via ABC system (periplasm), encoded by HAOEBK_05253 or (HAOEBK_01765 and HAOEBK_01766) or (HAOEBK_01767 and HAOEBK_04788 and HAOEBK_04789) or (HAOEBK_04787 and HAOEBK_04788 and HAOEBK_04789) or (HAOEBK_05252 and HAOEBK_05253 and HAOEBK_05254) or (HAOEBK_05252 and HAOEBK_05253 and HAOEBK_05254 and HAOEBK_05255).
- Glycine betaine [cytosol] + H+ [periplasm] => Glycine betaine [periplasm] + H+ [cytosol]. Glycine betaine transport via proton antiport (periplasm), encoded by HAOEBK_04891.
- Glycine betaine [periplasm] + H+ [periplasm] => Glycine betaine [cytosol] + H+ [cytosol]. Glycine betaine transport via proton symport (periplasm), encoded by HAOEBK_05839.
- ATP [cytosol] + Reduced glutathione [cytosol] + H2O [cytosol] => ADP [cytosol] + Reduced glutathione [periplasm] + H+ [cytosol] + Phosphate [cytosol]. Glutathione export via ABC system (cytoplasm to periplasm), encoded by HAOEBK_02158.
- ATP [cytosol] + Reduced glutathione [periplasm] + H2O [cytosol] => ADP [cytosol] + Reduced glutathione [cytosol] + H+ [cytosol] + Phosphate [cytosol]. Reduced glutathione via ABC system (periplasm), encoded by (HAOEBK_01382 and HAOEBK_04807 and HAOEBK_06208 and HAOEBK_06210) or (HAOEBK_04806 and HAOEBK_04807 and HAOEBK_06208 and HAOEBK_06210).
- ATP [cytosol] + H2O [cytosol] + L-Leucine [periplasm] => ADP [cytosol] + H+ [cytosol] + L-Leucine [cytosol] + Phosphate [cytosol]. L-leucine transport via ABC system (periplasm), encoded by (HAOEBK_00268 and HAOEBK_00269 and HAOEBK_00509) or (HAOEBK_00761 and HAOEBK_03288 and HAOEBK_04961 and HAOEBK_04962) or (HAOEBK_03855 and HAOEBK_03856 and HAOEBK_03857 and HAOEBK_03858) or (HAOEBK_04961 and HAOEBK_04962 and HAOEBK_04963 and HAOEBK_04964) or (HAOEBK_00038 and HAOEBK_00039 and HAOEBK_00040 and HAOEBK_00041 and HAOEBK_00042) or (HAOEBK_00761 and HAOEBK_00762 and HAOEBK_00763 and HAOEBK_04961 and HAOEBK_04962) or (HAOEBK_00761 and HAOEBK_00762 and HAOEBK_03288 and HAOEBK_04961 and HAOEBK_04962) or (HAOEBK_00761 and HAOEBK_03288 and HAOEBK_04961 and HAOEBK_04962 and HAOEBK_04964) or (HAOEBK_00762 and HAOEBK_03288 and HAOEBK_04961 and HAOEBK_04962 and HAOEBK_04963) or (HAOEBK_03288 and HAOEBK_04961 and HAOEBK_04962 and HAOEBK_04963 and HAOEBK_04964) or (HAOEBK_05262 and HAOEBK_05263 and HAOEBK_05264 and HAOEBK_05265 and HAOEBK_05266).
- H+ [periplasm] + L-Leucine [cytosol] => H+ [cytosol] + L-Leucine [periplasm]. L-leucine transport out via proton antiport (periplasm), encoded by HAOEBK_02213.
- ATP [cytosol] + H2O [cytosol] + L-Lysine [periplasm] => ADP [cytosol] + H+ [cytosol] + L-Lysine [cytosol] + Phosphate [cytosol]. L-lysine transport via ABC system (periplasm) (EC 3.6.3.21), encoded by (HAOEBK_01390 and HAOEBK_02401) or (HAOEBK_02059 and HAOEBK_05710) or (HAOEBK_00459 and HAOEBK_02401 and HAOEBK_02402) or (HAOEBK_02401 and HAOEBK_02402 and HAOEBK_02403) or (HAOEBK_00458 and HAOEBK_02401 and HAOEBK_02403 and HAOEBK_04184) or (HAOEBK_00459 and HAOEBK_01391 and HAOEBK_02401 and HAOEBK_04184) or (HAOEBK_01121 and HAOEBK_03453 and HAOEBK_04185 and HAOEBK_04186).
- H+ [periplasm] + L-Lysine [cytosol] => H+ [cytosol] + L-Lysine [periplasm]. L-lysine transport out via proton antiport (cytoplasm to periplasm), encoded by HAOEBK_05772.
- ATP [cytosol] + H2O [cytosol] + L-Methionine [periplasm] => ADP [cytosol] + H+ [cytosol] + L-Methionine [cytosol] + Phosphate [cytosol]. L-methionine transport via ABC system (periplasm), encoded by HAOEBK_01199 or (HAOEBK_01197 and HAOEBK_01199) or (HAOEBK_01198 and HAOEBK_01199) or (HAOEBK_03855 and HAOEBK_03856 and HAOEBK_03857 and HAOEBK_03858).
- H+ [periplasm] + L-Methionine [cytosol] => H+ [cytosol] + L-Methionine [periplasm]. L-methionine tranport out via proton antiport (periplasm), encoded by HAOEBK_02213.
- ATP [cytosol] + H2O [cytosol] + Protoheme [periplasm] => ADP [cytosol] + H+ [cytosol] + Protoheme [cytosol] + Phosphate [cytosol]. Protoheme transport via ABC system  periplasm to cytosol, encoded by HAOEBK_04902 and HAOEBK_04903 and HAOEBK_04904.
- ATP [cytosol] + H2O [cytosol] + Protoheme [cytosol] => ADP [cytosol] + H+ [cytosol] + Protoheme [periplasm] + Phosphate [cytosol]. Protoheme transport via ABC system (periplasm) (EC 3.6.3.41), encoded by HAOEBK_03139 or (HAOEBK_05730 and HAOEBK_05732) or (HAOEBK_05731 and HAOEBK_05732) or (HAOEBK_05730 and HAOEBK_05731 and HAOEBK_05732).
- H+ [periplasm] + L-Phenylalanine [periplasm] => H+ [cytosol] + L-Phenylalanine [cytosol]. L-phenylalanine reversible transport via proton symport (periplasm), encoded by HAOEBK_05513 or HAOEBK_05651.
- L-Phenylalanine [cytosol] => L-Phenylalanine [periplasm]. L-phenylalanine transport out (periplasm), encoded by HAOEBK_05513.
- ATP [cytosol] + H2O [cytosol] + Spermidine [periplasm] => ADP [cytosol] + H+ [cytosol] + Phosphate [cytosol] + Spermidine [cytosol]. Spermidine transport via ABC system (periplasm) (EC 3.6.3.31), encoded by (HAOEBK_04556 and HAOEBK_04557) or (HAOEBK_04556 and HAOEBK_04557 and HAOEBK_04559) or (HAOEBK_00076 and HAOEBK_00993 and HAOEBK_00994 and HAOEBK_01787) or (HAOEBK_00188 and HAOEBK_00190 and HAOEBK_00191 and HAOEBK_01602) or (HAOEBK_04556 and HAOEBK_04557 and HAOEBK_04558 and HAOEBK_04559).
- H+ [periplasm] + Spermidine [cytosol] => H+ [cytosol] + Spermidine [periplasm]. Spermidine transport out via proton antiport (periplasm), encoded by HAOEBK_03719.
- ATP [cytosol] + H2O [cytosol] + L-Threonine [periplasm] => ADP [cytosol] + H+ [cytosol] + Phosphate [cytosol] + L-Threonine [cytosol]. L-threonine transport via ABC system (periplasm), encoded by (HAOEBK_00761 and HAOEBK_03288 and HAOEBK_04961 and HAOEBK_04962) or (HAOEBK_00761 and HAOEBK_00762 and HAOEBK_03288 and HAOEBK_04961 and HAOEBK_04962) or (HAOEBK_00761 and HAOEBK_03288 and HAOEBK_04961 and HAOEBK_04962 and HAOEBK_04964) or (HAOEBK_00762 and HAOEBK_03288 and HAOEBK_04961 and HAOEBK_04962 and HAOEBK_04963) or (HAOEBK_03288 and HAOEBK_04961 and HAOEBK_04962 and HAOEBK_04963 and HAOEBK_04964).
- H+ [periplasm] + L-Threonine [cytosol] => H+ [cytosol] + L-Threonine [periplasm]. L-threonine efflux transport via proton antiport (periplasm), encoded by HAOEBK_02122 or HAOEBK_05592 or HAOEBK_05649.
- H+ [periplasm] + L-Tryptophan [periplasm] => H+ [cytosol] + L-Tryptophan [cytosol]. L-tryptophan reversible transport via proton symport (periplasm), encoded by HAOEBK_05513 or HAOEBK_05651.
- L-Tryptophan [cytosol] => L-Tryptophan [periplasm]. L-tryptophan transport out (periplasm), encoded by HAOEBK_05513.
- H+ [periplasm] + L-Tyrosine [periplasm] => H+ [cytosol] + L-Tyrosine [cytosol]. L-tyrosine reversible transport via proton symport (periplasm), encoded by HAOEBK_05513 or HAOEBK_05651.
- L-Tyrosine [cytosol] => L-Tyrosine [periplasm]. L-tyrosine transport out (periplasm), encoded by HAOEBK_05513.
- ATP [cytosol] + H2O [cytosol] + L-Valine [periplasm] => ADP [cytosol] + H+ [cytosol] + Phosphate [cytosol] + L-Valine [cytosol]. L-valine transport via ABC system (periplasm), encoded by (HAOEBK_00761 and HAOEBK_03288 and HAOEBK_04961 and HAOEBK_04962) or (HAOEBK_03855 and HAOEBK_03856 and HAOEBK_03857 and HAOEBK_03858) or (HAOEBK_00038 and HAOEBK_00039 and HAOEBK_00040 and HAOEBK_00041 and HAOEBK_00042) or (HAOEBK_00761 and HAOEBK_00762 and HAOEBK_03288 and HAOEBK_04961 and HAOEBK_04962) or (HAOEBK_00761 and HAOEBK_03288 and HAOEBK_04961 and HAOEBK_04962 and HAOEBK_04964) or (HAOEBK_00762 and HAOEBK_03288 and HAOEBK_04961 and HAOEBK_04962 and HAOEBK_04963) or (HAOEBK_03288 and HAOEBK_04961 and HAOEBK_04962 and HAOEBK_04963 and HAOEBK_04964) or (HAOEBK_05262 and HAOEBK_05263 and HAOEBK_05264 and HAOEBK_05265 and HAOEBK_05266).
- H+ [periplasm] + L-Valine [cytosol] => H+ [cytosol] + L-Valine [periplasm]. L-valine transport out via proton antiport (periplasm), encoded by HAOEBK_04450.
- H+ [periplasm] + L-Valine [periplasm] => H+ [cytosol] + L-Valine [cytosol]. L-valine reversible transport via proton symport (periplasm), encoded by HAOEBK_04450.